Ribosome biogenesis in eukaryotes - Moraxella sp. DOX410
KEGG pathway mow03008
Organism: Moraxella sp. DOX410 (Prokaryotes > Bacteria > other Gammaproteobacteria > Moraxella)
Genes are placed on KEGG's reference pathway by orthology. The organism may not use every step.
Only part of this genome's gene assignments is listed here.
Class: Genetic Information Processing > Translation

Genes:
  rnc (RNZ41_00935): ribonuclease III [K03685; EC 3.1.26.3]
  orn (RNZ41_03935): oligoribonuclease [K13288; EC 3.1.-.-]
